Pathway: Biosynthesis of nucleotide sugars - Methanothermobacter tenebrarum
KEGG pathway mtee01250
Organism: Methanothermobacter tenebrarum (Prokaryotes > Archaea > Methanobacteriota > Methanothermobacter)
Derived from the reference map by orthology, which does not show that the pathway is active here.
Class: Pathway map

dTDP-L-Rha biosynthesis, Glc-1P => dTDP-L-Rha (module M00793, complete in this genome):
1. D-Glucose 1-phosphate => dTDP-glucose. dTTP + D-Glucose 1-phosphate <=> Diphosphate + dTDP-glucose (R02328, EC 2.7.7.24). Catalysed by glucose-1-phosphate thymidylyltransferase: MTTB_12010; UDP-N-acetylglucosamine diphosphorylase / glucose-1-phosphate thymidylyltransferase / UDP-N-acetylgalactosamine diphosphorylase / glucosamine-1-phosphate N-acetyltransferase / galactosamine-1-phosphate N-acetyltransferase: MTTB_12600.
2. dTDP-glucose => dTDP-4-oxo-6-deoxy-D-glucose. dTDP-glucose <=> dTDP-4-oxo-6-deoxy-D-glucose + H2O (R06513, EC 4.2.1.46). Catalysed by dTDP-glucose 4,6-dehydratase: MTTB_08030, MTTB_12030.
3. dTDP-4-oxo-6-deoxy-D-glucose <=> dTDP-4-dehydro-beta-L-rhamnose (R06514, EC 5.1.3.13). Catalysed by dTDP-4-dehydrorhamnose 3,5-epimerase: MTTB_12020.
4. dTDP-4-dehydro-beta-L-rhamnose => dTDP-L-rhamnose. dTDP-L-rhamnose + NADP+ <=> dTDP-4-dehydro-beta-L-rhamnose + NADPH + H+ (R02777, EC 1.1.1.133). Catalysed by dTDP-4-dehydrorhamnose reductase: MTTB_12000.

UDP-GlcNAc biosynthesis, prokaryotes, Fru-6P => UDP-GlcNAc (module M00909, complete in this genome):
1. D-Fructose 6-phosphate => D-Glucosamine 6-phosphate. L-Glutamine + D-Fructose 6-phosphate <=> L-Glutamate + D-Glucosamine 6-phosphate (R00768, EC 2.6.1.16). Catalysed by glutamine---fructose-6-phosphate transaminase (isomerizing): MTTB_08220.
2. D-Glucosamine 6-phosphate => alpha-D-Glucosamine 1-phosphate. alpha-D-Glucosamine 1-phosphate <=> D-Glucosamine 6-phosphate (R02060, EC 5.4.2.10). Catalysed by phosphoglucosamine mutase: MTTB_12590.
3. alpha-D-Glucosamine 1-phosphate => N-Acetyl-alpha-D-glucosamine 1-phosphate. Acetyl-CoA + alpha-D-Glucosamine 1-phosphate <=> CoA + N-Acetyl-alpha-D-glucosamine 1-phosphate (R05332, EC 2.3.1.157). Catalysed by UDP-N-acetylglucosamine diphosphorylase / glucose-1-phosphate thymidylyltransferase / UDP-N-acetylgalactosamine diphosphorylase / glucosamine-1-phosphate N-acetyltransferase / galactosamine-1-phosphate N-acetyltransferase: MTTB_12600.
4. N-Acetyl-alpha-D-glucosamine 1-phosphate => UDP-N-acetyl-alpha-D-glucosamine. UTP + N-Acetyl-alpha-D-glucosamine 1-phosphate <=> Diphosphate + UDP-N-acetyl-alpha-D-glucosamine (R00416, EC 2.7.7.23). Catalysed by UDP-N-acetylglucosamine diphosphorylase / glucose-1-phosphate thymidylyltransferase / UDP-N-acetylgalactosamine diphosphorylase / glucosamine-1-phosphate N-acetyltransferase / galactosamine-1-phosphate N-acetyltransferase: MTTB_12600.

UDP-ManNAcA biosynthesis, UDP-GlcNAc => UDP-ManNAcA (module M01014, complete in this genome):
1. UDP-N-acetyl-alpha-D-glucosamine <=> UDP-N-acetyl-D-mannosamine (R00420, EC 5.1.3.14). Catalysed by UDP-N-acetylglucosamine 2-epimerase (non-hydrolysing): MTTB_05380.
2. UDP-N-acetyl-D-mannosamine => UDP-N-acetyl-D-mannosaminouronate. UDP-N-acetyl-D-mannosamine + 2 NAD+ + H2O <=> UDP-N-acetyl-D-mannosaminouronate + 2 NADH + 2 H+ (R03317, EC 1.1.1.336). Catalysed by UDP-N-acetyl-D-mannosaminuronic acid dehydrogenase: MTTB_05390.

GDP-D-Rha4N biosynthesis, Fru-6P => GDP-D-Rha4N (module M01006, partly present):
1. D-Fructose 6-phosphate <=> D-Mannose 6-phosphate. Reaction R00772. No gene is listed for this step.
2. D-Mannose 6-phosphate <=> D-Mannose 1-phosphate (R01818, EC 5.4.2.8). Catalysed by phosphomannomutase / phosphoglucomutase: MTTB_12460.
3. D-Mannose 1-phosphate => GDP-mannose. Reaction R00885. No gene is listed for this step.
4. GDP-mannose => GDP-4-dehydro-6-deoxy-D-mannose. GDP-mannose <=> GDP-4-dehydro-6-deoxy-D-mannose + H2O (R00888, EC 4.2.1.47). Catalysed by GDPmannose 4,6-dehydratase: MTTB_13430.
5. GDP-4-dehydro-6-deoxy-D-mannose => GDP-4-amino-4,6-dideoxy-alpha-D-mannose. GDP-4-amino-4,6-dideoxy-alpha-D-mannose + 2-Oxoglutarate <=> GDP-4-dehydro-6-deoxy-D-mannose + L-Glutamate (R10460, EC 2.6.1.102). Catalysed by perosamine synthetase: MTTB_13420.

UDP-GalNAc biosynthesis, Fru-6P => UDP-GalNAc (module M01002, partly present):
1. D-Fructose 6-phosphate => D-Glucosamine 6-phosphate. Reaction R00768 (MTTB_08220), as in step 1 of module M00909.
2. D-Glucosamine 6-phosphate <=> D-Galactosamine 6-phosphate. Reaction R12220. No gene is listed for this step.
3. D-Galactosamine 6-phosphate => alpha-D-Galactosamine 1-phosphate. Reaction R12221. No gene is listed for this step.
4. alpha-D-Galactosamine 1-phosphate => N-Acetyl-alpha-D-galactosamine 1-phosphate. Acetyl-CoA + alpha-D-Galactosamine 1-phosphate <=> CoA + N-Acetyl-alpha-D-galactosamine 1-phosphate (R12242, EC 2.3.1.276). Catalysed by UDP-N-acetylglucosamine diphosphorylase / glucose-1-phosphate thymidylyltransferase / UDP-N-acetylgalactosamine diphosphorylase / glucosamine-1-phosphate N-acetyltransferase / galactosamine-1-phosphate N-acetyltransferase: MTTB_12600.
5. N-Acetyl-alpha-D-galactosamine 1-phosphate => UDP-N-acetyl-D-galactosamine. UTP + N-Acetyl-alpha-D-galactosamine 1-phosphate <=> Diphosphate + UDP-N-acetyl-D-galactosamine (R10183, EC 2.7.7.83). Catalysed by UDP-N-acetylglucosamine diphosphorylase / glucose-1-phosphate thymidylyltransferase / UDP-N-acetylgalactosamine diphosphorylase / glucosamine-1-phosphate N-acetyltransferase / galactosamine-1-phosphate N-acetyltransferase: MTTB_12600.

UDP-Glc biosynthesis, Glc => UDP-Glc (module M00549, partly present):
1. alpha-D-Glucose => alpha-D-Glucose 6-phosphate. Reaction R01786 or R02189. No gene is listed for this step.
2. alpha-D-Glucose 6-phosphate => D-Glucose 1-phosphate. D-Glucose 1-phosphate <=> alpha-D-Glucose 6-phosphate (R00959, EC 5.4.2.2). Catalysed by phosphomannomutase / phosphoglucomutase: MTTB_12460.
3. D-Glucose 1-phosphate => UDP-glucose. UTP + D-Glucose 1-phosphate <=> Diphosphate + UDP-glucose (R00289, EC 2.7.7.9). Catalysed by UTP--glucose-1-phosphate uridylyltransferase: MTTB_06780.

UDP-GalNAcA biosynthesis, UDP-GlcNAc => UDP-GalNAcA (module M01036, partly present):
1. UDP-N-acetyl-alpha-D-glucosamine => UDP-N-acetyl-2-amino-2-deoxy-D-glucuronate. Reaction R00421. No gene is listed for this step.
2. UDP-N-acetyl-2-amino-2-deoxy-D-glucuronate <=> UDP-N-acetyl-D-galactosaminuronic acid (R08706, EC 5.1.3.45). Catalysed by UDP-N-acetylglucosamine/UDP-N-acetyl-alpha-D-glucosaminouronate 4-epimerase: MTTB_07340.
3. From the substrate of step 1: UDP-N-acetyl-alpha-D-glucosamine <=> UDP-N-acetyl-D-galactosamine (R00418, EC 5.1.3.7). Catalysed by UDP-N-acetylglucosamine/UDP-N-acetyl-alpha-D-glucosaminouronate 4-epimerase: MTTB_07340.
4. UDP-N-acetyl-D-galactosamine => UDP-N-acetyl-D-galactosaminuronic acid. Reaction R06894. No gene is listed for this step.

Further reactions:
* UDP-glucose <=> UDP-alpha-D-galactose (R00291, EC 5.1.3.2). Catalysed by UDP-glucose 4-epimerase: MTTB_06320, MTTB_06720, MTTB_07340.

Modules complete in this genome:
* dTDP-L-Rha biosynthesis, Glc-1P => dTDP-L-Rha (M00793)
* UDP-GlcNAc biosynthesis, prokaryotes, Fru-6P => UDP-GlcNAc (M00909)
* UDP-ManNAcA biosynthesis, UDP-GlcNAc => UDP-ManNAcA (M01014)
